One subsystem of Path2Models BMID000000141146, a genome-scale metabolic model of Mycoplasma fermentans (strain JER): 2 reactions and 1 gene.
The model assigns no subsystems; reactions are grouped by the KEGG pathway of their KEGG reaction, so a group may be only a fragment of its pathway. Arrows are two-way because the pipeline did not curate directions.

1. ATP:carbamate phosphotransferase, EC 2.7.2.2, 6.3.4.16
   ATP + carbamate ⇌ carbamoyl phosphate(2-) + ADP  (intracellular)
   Genes: MFE_04140

2. Carbon-dioxide:ammonia ligase (ADP-forming,carbamate-phosphorylating), EC 6.3.4.16
   3 H(+) + carbamoyl phosphate(2-) + 2 ADP + phosphate ⇌ CO(2) + NH4(+) + H2O + 2 ATP  (intracellular)
   Genes: MFE_04140

Subsystem: Nitrogen metabolism